One subsystem of EMBL GEMs Cloacibacterium normanense DSM 15886, a genome-scale metabolic model of Cloacibacterium normanense DSM 15886: 12 reactions and 15 genes.
The model file names no subsystems; reactions are grouped by the subsystem or pathway that their identifiers have in BiGG, VMH, KEGG or MetaCyc, so a group may be only a fragment of its pathway.

- Cys-Gly + H2O -> L-Cysteine + Glycine in the cytosol. Alanyl aminopeptidase (cys-gly) (EC 3.4.13.18), encoded by EB819_RS02610 [WP_069797668_1] or EB819_RS08000 [WP_069797777_1] or EB819_RS02335 [WP_069799373_1].
- O-Acetyl-L-serine + Reduced thioredoxin + Thiosulfate <-> Acetate + L-Cysteine + H+ + Sulfite + Oxidized thioredoxin in the cytosol. Cysteine synthase  Thiosulfate (EC 2.5.1.47, 2.5.1.49, 4.2.99.8), encoded by cysK [WP_069798709_1].
- L-Cysteine + H2O -> Hydrogen sulfide + Ammonium + Pyruvate in the cytosol. Cysteine Desulfhydrase (EC 4.4.1.8), encoded by EB819_RS01660 [WP_069797162_1] or EB819_RS08085 [WP_069797809_1] or tnaA [WP_069800477_1].
- O-Acetyl-L-serine + Hydrogen sulfide -> Acetate + L-Cysteine + H+ in the cytosol. Cysteine synthase (EC 2.5.1.65), encoded by cysK [WP_069798709_1] or EB819_RS05430 [WP_069799271_1] or EB819_RS12695 [WP_069800944_1].
- L-Cysteine -> L-Alanine + Sulfur in the cytosol. Cysteine desulfurase, encoded by EB819_RS02610 [WP_069797668_1].
- O-Acetyl-L-serine + Hydrogen sulfide -> Acetate + L-Cysteine in the cytosol. Cysteine synthase (EC 2.5.1.47, 2.5.1.65), encoded by cysK [WP_069798709_1].
- ATP + GTP + H2O + Sulfate -> Adenosine 5'-phosphosulfate + GDP + Phosphate + Diphosphate in the cytosol. Sulfate adenyltransferase (EC 2.7.7.4), encoded by tuf [WP_069799579_1].
- Adenosine 5'-phosphosulfate + ATP -> ADP + H+ + 3'-Phosphoadenylyl sulfate in the cytosol. Adenylyl-sulfate kinase (EC 2.7.1.25), encoded by EB819_RS09910 [WP_069800209_1].
- 3'-Phosphoadenylyl sulfate + Reduced thioredoxin -> 2 H+ + Adenosine 3',5'-bisphosphate + Sulfite + Oxidized thioredoxin in the cytosol. Phosphoadenylyl-sulfate reductase (thioredoxin) (EC 1.8.4.8), encoded by trxA [WP_069797670_1].
- H2O + Adenosine 3',5'-bisphosphate -> AMP + Phosphate in the cytosol. 3',5'-bisphosphate nucleotidase (EC 3.1.3.7), encoded by surE [WP_069799902_1].
- Acetyl-CoA + L-Serine <-> O-Acetyl-L-serine + CoA in the cytosol. Serine O-acetyltransferase (EC 2.3.1.30), encoded by epsC [WP_069798707_1] or EB819_RS12205 [WP_069800124_1].
- O-Acetyl-L-serine + Thiosulfate -> Acetate + S-Sulfo-L-cysteine in the cytosol. O-acetyl-L-serine sulfhydrylase (EC 2.5.1.47), encoded by cysK [WP_069798709_1].

Subsystem: Cysteine Metabolism